BiGGr 562_63869: Inorganic Ion Transport and Metabolism
Organism: Escherichia coli (genome 562.63869)
118 reactions and 55 genes.
The model file names no subsystems; reactions are grouped by the subsystem or pathway that their identifiers have in BiGG, VMH, KEGG or MetaCyc, so a group may be only a fragment of its pathway.

reaction | equation | compartment | EC | gene rule | PMID
SULabcpp: sulfate transport via ABC system (periplasm) | ATP(4-) [cytosol] + H2O [cytosol] + sulfate [periplasm] -> ADP(3-) [cytosol] + hydron [cytosol] + phosphate [cytosol] + sulfate [cytosol] | several | 3.6.3.25 | HJCGBEEI_00826 and HJCGBEEI_00827 and HJCGBEEI_00825 | -
NO2t2rpp: nitrite transport in via proton symport, reversible (periplasm) | hydron [periplasm] + nitrite [periplasm] <-> hydron [cytosol] + nitrite [cytosol] | several | - | HJCGBEEI_01365 or HJCGBEEI_03648 | -
CLt3_2pp: chloride transport out via proton antiport (2:1) (periplasm) | 2 chloride [periplasm] + hydron [cytosol] -> 2 chloride [cytosol] + hydron [periplasm] | several | - | HJCGBEEI_00183 | -
Kt2pp: potassium transport in via proton symport (periplasm) | hydron [periplasm] + potassium(1+) [periplasm] -> hydron [cytosol] + potassium(1+) [cytosol] | several | - | (HJCGBEEI_04186 and HJCGBEEI_01446 and HJCGBEEI_03562) or HJCGBEEI_01395 or HJCGBEEI_04081 | -
SELGTHR: selenate glutathione reductase | 4 glutathionate(1-) + 2 hydron + selenite(2-) -> selenodiglutathione(2-) + glutathione disulfide(2-) + 3 H2O | cytosol | - | - | -
SELGTHR2: selenate glutathione reductase II | selenodiglutathione(2-) + hydron + NADPH(4-) -> glutathioselenol(1-) + glutathionate(1-) + NADP(3-) | cytosol | - | - | -
SELGTHR3: selenate glutathione reductase III | glutathioselenol(1-) + NADPH(4-) -> glutathionate(1-) + NADP(3-) + selanide | cytosol | - | - | -
ASR: arsenate reductase | arsenate(3-) + 2 glutathionate(1-) -> arsenite(3-) + glutathione disulfide(2-) + H2O | cytosol | 1.20.4.1 | HJCGBEEI_02679 | -
MG2t3_2pp: magnesium (Mg+2) transport in/out via proton antiport (periplasm) | 2 hydron [cytosol] + magnesium(2+) [periplasm] <-> 2 hydron [periplasm] + magnesium(2+) [cytosol] | several | - | - | -
__Ecoli_panGEMs__FEOXAMUtex: Ferroxamine (minus Fe3) secretion (to extracellular) | Ferroxamine minus Fe(3) [periplasm] + hydron [periplasm] -> Ferroxamine minus Fe(3) [extracellular space] + hydron [cytosol] | several | - | - | -
__Ecoli_panGEMs__FEOXAMexs: Ferroxamine Fe3-loading reaction (spontaneous) | Ferroxamine minus Fe(3) + iron(3+) -> Generic ferrioxamine-Fe-III | extracellular space | - | none (spontaneous) | -
ARBTNtpp: aerobactin secretion (to periplasm) | aerobactinate(3-) [cytosol] + hydron [periplasm] -> aerobactinate(3-) [periplasm] + hydron [cytosol] | several | - | - | -
FEENTERtex: enterochelin transport (secretion periplasm) | enterobactin [periplasm] + hydron [periplasm] -> enterobactin [extracellular space] + hydron [cytosol] | several | - | HJCGBEEI_03288 | -
__Ecoli_panGEMs__FEENTERexs: Enterobactin Fe(III) binding (spontaneous) | enterobactin + iron(3+) -> Fe-enterobactin | extracellular space | - | none (spontaneous) | -
__Ecoli_panGEMs__FE3HOXUtpp: Fe(III)hydroxamate unloaded secretion (extracellular) | Fe(III)hydoxamate, unloaded [periplasm] + hydron [periplasm] -> Fe(III)hydoxamate, unloaded [extracellular space] + hydron [cytosol] | several | - | - | -
__Ecoli_panGEMs__FE3HOXexs: Fe(III) hydroxamate Fe-loading reaction (spontaneaous) | Fe(III)hydoxamate, unloaded + iron(3+) -> Fe(III)hydroxamate | extracellular space | - | none (spontaneous) | -
__Ecoli_panGEMs__FEOXAMUtpp: Ferroxamine (minus Fe3) secretion (to periplasm) | Ferroxamine minus Fe(3) [cytosol] + hydron [periplasm] -> Ferroxamine minus Fe(3) [periplasm] + hydron [cytosol] | several | - | - | -
__Ecoli_panGEMs__FECRMUtpp: Ferrichrome (minus Fe) secretion (to periplasm) | Ferrichrome minus Fe(III) [cytosol] + hydron [periplasm] -> Ferrichrome minus Fe(III) [periplasm] + hydron [cytosol] | several | - | - | -
__Ecoli_panGEMs__FECRMUtex: Ferrichrome (minus Fe) secretion (to extracellular) | Ferrichrome minus Fe(III) [periplasm] + hydron [periplasm] -> Ferrichrome minus Fe(III) [extracellular space] + hydron [cytosol] | several | - | - | -
__Ecoli_panGEMs__FECRMexs: Ferrichrome Fe(III)-loading reaction (spontaneous) | Ferrichrome minus Fe(III) + iron(3+) -> Ferrichrome | extracellular space | - | none (spontaneous) | -
FEROpp: ferroxidase | 4 iron(2+) + 4 hydron + dioxygen -> 4 iron(3+) + 2 H2O | periplasm | 1.16.3.1 | HJCGBEEI_00148 or HJCGBEEI_03610 | -
FE3abcpp: iron (III) transport via ABC system (periplasm to cytoplasm) | ATP(4-) [cytosol] + iron(3+) [periplasm] + H2O [cytosol] -> ADP(3-) [cytosol] + iron(3+) [cytosol] + hydron [cytosol] + phosphate [cytosol] | several | 3.6.3.30 | - | -
CD2t3pp: cadmium (Cd+2) transport out via proton antiport (periplasm) | cadmium(2+) [cytosol] + hydron [periplasm] -> cadmium(2+) [periplasm] + hydron [cytosol] | several | - | HJCGBEEI_04260 or HJCGBEEI_00813 | -
CD2tpp: cadmium (+2) transport in via permease (no H+) | cadmium(2+) [periplasm] -> cadmium(2+) [cytosol] | several | - | HJCGBEEI_03293 | -
CD2abcpp: Cadmium (Cd+2) ABC transporter (periplasm) | ATP(4-) [cytosol] + cadmium(2+) [cytosol] + H2O [cytosol] -> ADP(3-) [cytosol] + cadmium(2+) [periplasm] + hydron [cytosol] + phosphate [cytosol] | several | 3.6.3.3, 3.6.3.46 | GAP | -
FE2t2pp: iron (II) transport in via proton symport (periplasm) | iron(2+) [periplasm] + hydron [periplasm] -> iron(2+) [cytosol] + hydron [cytosol] | several | - | HJCGBEEI_02564 | -
FE2t3pp: iron (Fe+2) transport out via proton antiport (periplasm) | iron(2+) [cytosol] + hydron [periplasm] -> iron(2+) [periplasm] + hydron [cytosol] | several | - | HJCGBEEI_04260 | -
FE2abcpp: iron (II) transport via ABC system (periplasm) | ATP(4-) [cytosol] + iron(2+) [periplasm] + H2O [cytosol] -> ADP(3-) [cytosol] + iron(2+) [cytosol] + hydron [cytosol] + phosphate [cytosol] | several | - | HJCGBEEI_03692 | -
FE2tpp: iron (+2) transport in via permease (no H+) | iron(2+) [periplasm] -> iron(2+) [cytosol] | several | - | HJCGBEEI_03293 | -
__Ecoli_panGEMs__CPGNUtpp: Coprogen unloaded secretion | Coprogen unloaded (no Fe(III)) [cytosol] + hydron [periplasm] -> Coprogen unloaded (no Fe(III)) [periplasm] + hydron [cytosol] | several | - | - | -
__Ecoli_panGEMs__CPGNUtex: Coprogen unloaded secretion (extracellular) | Coprogen unloaded (no Fe(III)) [periplasm] + hydron [periplasm] -> Coprogen unloaded (no Fe(III)) [extracellular space] + hydron [cytosol] | several | - | - | -
__Ecoli_panGEMs__CPGNexs: Coprogen Fe-loading reaction (spontaneaous) | Coprogen unloaded (no Fe(III)) + iron(3+) -> Coprogen | extracellular space | - | none (spontaneous) | -
NAt3_1p5pp: sodium proton antiporter (H:NA is 1.5) (periplasm) | 3 hydron [periplasm] + 2 sodium(1+) [cytosol] -> 3 hydron [cytosol] + 2 sodium(1+) [periplasm] | several | - | HJCGBEEI_01322 | -
CAt6pp: calcium / sodium antiporter (1:1) | calcium(2+) [cytosol] + sodium(1+) [periplasm] <-> calcium(2+) [periplasm] + sodium(1+) [cytosol] | several | - | HJCGBEEI_03469 | -
NAt3_2pp: sodium proton antiporter (H:NA is 2) (periplasm) | 2 hydron [periplasm] + sodium(1+) [cytosol] -> 2 hydron [cytosol] + sodium(1+) [periplasm] | several | - | HJCGBEEI_00031 | -
NAt3pp: sodium transport out via proton antiport (cytoplasm to periplasm) | hydron [periplasm] + sodium(1+) [cytosol] -> hydron [cytosol] + sodium(1+) [periplasm] | several | - | HJCGBEEI_00941 or HJCGBEEI_01357 | -
ZN2t3pp: zinc (Zn+2) transport out via proton antiport (periplasm) | hydron [periplasm] + zinc(2+) [cytosol] -> hydron [cytosol] + zinc(2+) [periplasm] | several | - | HJCGBEEI_04260 or HJCGBEEI_00813 | -
ZNabcpp: zinc (Zn+2) transport via ABC system (periplasm) | ATP(4-) [cytosol] + H2O [cytosol] + zinc(2+) [periplasm] -> ADP(3-) [cytosol] + hydron [cytosol] + phosphate [cytosol] + zinc(2+) [cytosol] | several | 3.6.3.5 | HJCGBEEI_01986 and HJCGBEEI_01985 and HJCGBEEI_01984 | -
ZN2abcpp: Zinc (Zn+2) ABC transporter, efflux (periplasm) | ATP(4-) [cytosol] + H2O [cytosol] + zinc(2+) [cytosol] -> ADP(3-) [cytosol] + hydron [cytosol] + phosphate [cytosol] + zinc(2+) [periplasm] | several | 3.6.3.5 | GAP | -
ZN2tpp: zinc transport in via permease (no H+) | zinc(2+) [periplasm] -> zinc(2+) [cytosol] | several | - | HJCGBEEI_03293 | -
Kt3pp: potassium transport out via proton antiport (periplasm) | hydron [periplasm] + potassium(1+) [cytosol] -> hydron [cytosol] + potassium(1+) [periplasm] | several | - | HJCGBEEI_03626 or HJCGBEEI_00070 or HJCGBEEI_01357 or HJCGBEEI_00941 | -
Kabcpp: Potassium ABC transporter (periplasm) | ATP(4-) [cytosol] + H2O [cytosol] + potassium(1+) [periplasm] -> ADP(3-) [cytosol] + hydron [cytosol] + potassium(1+) [cytosol] + phosphate [cytosol] | several | 3.6.3.10, 3.6.3.12 | GAP | -
__Ecoli_panGEMs__FE3HOXUtex: Fe(III)hydroxamate unloaded secretion | Fe(III)hydoxamate, unloaded [cytosol] + hydron [periplasm] -> Fe(III)hydoxamate, unloaded [periplasm] + hydron [cytosol] | several | - | - | -
HG2t3pp: mercury (Hg+2) transport out via proton antiport (periplasm) | hydron [periplasm] + mercury(2+) [cytosol] -> hydron [cytosol] + mercury(2+) [periplasm] | several | - | HJCGBEEI_04260 | -
SO4t2pp: sulfate transport in via proton symport (periplasm to cytoplasm) | hydron [periplasm] + sulfate [periplasm] -> hydron [cytosol] + sulfate [cytosol] | several | - | HJCGBEEI_02587 | -
CU1Opp: Cuprous Oxidase (Cu+1) | 4 copper(1+) + 4 hydron + dioxygen -> 4 copper(2+) + 2 H2O | periplasm | 1.16.3 | HJCGBEEI_00148 | -
CU2tpp: copper transport in via permease (no H+) | copper(2+) [periplasm] -> copper(2+) [cytosol] | several | - | HJCGBEEI_03293 | -
CU2abcpp: Copper (Cu+2) ABC transporter (periplasm) | ATP(4-) [cytosol] + copper(2+) [cytosol] + H2O [cytosol] -> ADP(3-) [cytosol] + copper(2+) [periplasm] + hydron [cytosol] + phosphate [cytosol] | several | 3.6.3, 3.6.3.4 | GAP | -
COBALT2t3pp: cobalt (Co+2) transport out via proton antiport (periplasm) | cobalt(2+) [cytosol] + hydron [periplasm] -> cobalt(2+) [periplasm] + hydron [cytosol] | several | - | HJCGBEEI_00813 or HJCGBEEI_04260 | -
COBALT2tpp: cobalt transport in via permease (no H+) | cobalt(2+) [periplasm] -> cobalt(2+) [cytosol] | several | - | HJCGBEEI_03293 or HJCGBEEI_04151 | -
COBALT2abcpp: Cobalt (Co+2) ABC transporter (periplasm) | ATP(4-) [cytosol] + cobalt(2+) [cytosol] + H2O [cytosol] -> ADP(3-) [cytosol] + cobalt(2+) [periplasm] + hydron [cytosol] + phosphate [cytosol] | several | - | GAP | -
CA2t3pp: calcium (Ca+2) transport out via proton antiport (periplasm) | calcium(2+) [cytosol] + hydron [periplasm] -> calcium(2+) [periplasm] + hydron [cytosol] | several | - | HJCGBEEI_01357 | -
NI2t3pp: nickle (Ni+2) transport out via proton antiport (periplasm) | hydron [periplasm] + nickel(2+) [cytosol] -> hydron [cytosol] + nickel(2+) [periplasm] | several | - | HJCGBEEI_04260 or HJCGBEEI_00813 | -
NI2uabcpp: nickel transport via ABC system (uptake, periplasm) | ATP(4-) [cytosol] + H2O [cytosol] + nickel(2+) [periplasm] -> ADP(3-) [cytosol] + hydron [cytosol] + nickel(2+) [cytosol] + phosphate [cytosol] | several | 3.6.3.24 | HJCGBEEI_04648 | -
NI2abcpp: Nickle (Ni+2) ABC transporter (periplasm) | ATP(4-) [cytosol] + H2O [cytosol] + nickel(2+) [cytosol] -> ADP(3-) [cytosol] + hydron [cytosol] + nickel(2+) [periplasm] + phosphate [cytosol] | several | 3.6.3.24 | GAP | -
NI2tpp: nickel (+2) transport in via permease (no H+) | nickel(2+) [periplasm] -> nickel(2+) [cytosol] | several | - | HJCGBEEI_04151 | -
MN2t3pp: manganese (Mn+2) transport out via proton antiport (periplasm) | hydron [periplasm] + manganese(2+) [cytosol] -> hydron [cytosol] + manganese(2+) [periplasm] | several | - | HJCGBEEI_04260 or HJCGBEEI_00813 | -
MN2tpp: manganese transport in via permease (no H+) | manganese(2+) [periplasm] -> manganese(2+) [cytosol] | several | - | HJCGBEEI_03293 | -
PIt2rpp: phosphate reversible transport via symport (periplasm) | hydron [periplasm] + phosphate [periplasm] -> hydron [cytosol] + phosphate [cytosol] | several | - | HJCGBEEI_03787 or HJCGBEEI_03241 | -
NO3t7pp: nitrate transport in via nitrite antiport (periplasm) | nitrite [cytosol] + nitrate [periplasm] -> nitrite [periplasm] + nitrate [cytosol] | several | - | HJCGBEEI_01365 or HJCGBEEI_01603 | -
__Ecoli_panGEMs__CYANSTpp: Cyanide sulfurtransferase (periplasmic) | Thiosulfate + hydrogen cyanide -> hydron + sulfite + thiocyanate | periplasm | - | HJCGBEEI_01468 | -
CU1abcpp: Copper (Cu +1) ABC transporter (periplasm) | ATP(4-) [cytosol] + copper(1+) [cytosol] + H2O [cytosol] -> ADP(3-) [cytosol] + copper(1+) [periplasm] + hydron [cytosol] + phosphate [cytosol] | several | 3.6.3.54 | HJCGBEEI_00540 | -
__Ecoli_panGEMs__ARBTNR1: Aerobactin reductase | 2 Aerobactin + FADH2(2-) -> FAD + 2 aerobactinate(3-) + 2 iron(2+) + 2 hydron | cytosol | - | - | -
__Ecoli_panGEMs__ARBTNR2: Aerobactin reductase | 2 Aerobactin + FMNH2(2-) -> FMN + 2 aerobactinate(3-) + 2 iron(2+) + 2 hydron | cytosol | - | - | -
__Ecoli_panGEMs__ARBTNR3: Aerobactin reductase | 2 Aerobactin + 1,5-dihydroriboflavin -> 2 aerobactinate(3-) + 2 iron(2+) + 2 hydron + riboflavin | cytosol | - | - | -
__Ecoli_panGEMs__CPGNR1: Coprogen(Fe(III)) reductase | 2 Coprogen + FADH2(2-) -> 2 Coprogen unloaded (no Fe(III)) + FAD + 2 iron(2+) + 2 hydron | cytosol | - | - | -
__Ecoli_panGEMs__CPGNR2: Coprogen(Fe(III)) reductase | 2 Coprogen + FMNH2(2-) -> 2 Coprogen unloaded (no Fe(III)) + FMN + 2 iron(2+) + 2 hydron | cytosol | - | - | -
__Ecoli_panGEMs__CPGNR3: Coprogen(Fe(III)) reductase | 2 Coprogen + 1,5-dihydroriboflavin -> 2 Coprogen unloaded (no Fe(III)) + 2 iron(2+) + 2 hydron + riboflavin | cytosol | - | - | -
PIuabcpp: phosphate transport via ABC system (uptake, periplasm) | ATP(4-) [cytosol] + H2O [cytosol] + phosphate [periplasm] -> ADP(3-) [cytosol] + hydron [cytosol] + 2 phosphate [cytosol] | several | 3.6.3.27 | HJCGBEEI_04055 and HJCGBEEI_04057 and HJCGBEEI_04058 and HJCGBEEI_04056 | -
TUNGSabcpp: tungstate transport via ABC system (periplasm) | ATP(4-) [cytosol] + H2O [cytosol] + tungstate [periplasm] -> ADP(3-) [cytosol] + hydron [cytosol] + phosphate [cytosol] + tungstate [cytosol] | several | 3.6.3.55 | HJCGBEEI_00826 and HJCGBEEI_00827 and HJCGBEEI_00825 | -
MOBDabcpp: molybdate transport via ABC system (periplasm) | ATP(4-) [cytosol] + H2O [cytosol] + molybdate [periplasm] -> ADP(3-) [cytosol] + hydron [cytosol] + molybdate [cytosol] + phosphate [cytosol] | several | 3.6.3.29 | HJCGBEEI_00826 and HJCGBEEI_00827 and HJCGBEEI_00825 | -
MG2uabcpp: Magnesium (Mg+2) ABC transporter (ubtake, periplasm) | ATP(4-) [cytosol] + H2O [cytosol] + magnesium(2+) [periplasm] -> ADP(3-) [cytosol] + hydron [cytosol] + magnesium(2+) [cytosol] + phosphate [cytosol] | several | 3.6.3.2 | HJCGBEEI_04648 | -
MG2tpp: magnesium (+2) transport in via diffusion | magnesium(2+) [periplasm] -> magnesium(2+) [cytosol] | several | - | HJCGBEEI_04151 | -
CLtipp: chloride ion transport in via diffusion (periplasm) | chloride [periplasm] -> chloride [cytosol] | several | - | HJCGBEEI_01704 | -
PItpp: phosphate export via facillated diffusion (periplasm) | phosphate [cytosol] -> phosphate [periplasm] | several | - | HJCGBEEI_05153 | -
__Ecoli_panGEMs__FE3DCITR5: Ferric-dicitrate reductase via nadph | 2 Fe(III)dicitrate + NADPH(4-) -> 4 citrate(3-) + 2 iron(2+) + hydron + NADP(3-) | cytosol | - | HJCGBEEI_03329 | -
AMPNTAT: aminoalkylphosphonate N-acetyltransferase | acetyl-CoA(4-) + (aminomethyl)phosphonate(1-) -> (acetamidomethyl)phosphonate(1-) + coenzyme A(4-) | cytosol | - | HJCGBEEI_04461 | -
O2tpp: o2 transport via diffusion (periplasm) | dioxygen [periplasm] <-> dioxygen [cytosol] | several | - | none (spontaneous) | -
H2SO: Hydrogen sulfide oxidation | hydrogen sulfide + 2 dioxygen -> 2 hydron + sulfate | cytosol | - | - | -
__Ecoli_panGEMs__FDMO: FMNH2-dependent monooxygenase | FMNH2(2-) + isethionate + dioxygen -> FMN + (Z)-1,2-ethenediol + H2O + hydron + sulfite | cytosol | - | HJCGBEEI_01057 | -
__Ecoli_panGEMs__FDMO3: FMNH2-dependent monooxygenase (ethanesulfonate) | ethanesulfonate + FMNH2(2-) + dioxygen -> FMN + acetaldehyde + H2O + hydron + sulfite | cytosol | - | HJCGBEEI_01057 | -
__Ecoli_panGEMs__FDMO4: FMNH2-dependent monooxygenase (butanesulfonate) | butane-1-sulfonate + FMNH2(2-) + dioxygen -> FMN + butanal + H2O + hydron + sulfite | cytosol | - | HJCGBEEI_01057 | -
__Ecoli_panGEMs__FDMO6: FMNH2-dependent monooxygenase (sulfoacetate) | FMNH2(2-) + dioxygen + sulfonatoacetate -> FMN + glyoxylate + H2O + hydron + sulfite | cytosol | - | HJCGBEEI_01057 | -
__Ecoli_panGEMs__FDMO2: FMNH2-dependent monooxygenase (methanesulfonate) | FMNH2(2-) + methanesulfonate + dioxygen -> FMN + formaldehyde + H2O + hydron + sulfite | cytosol | - | HJCGBEEI_01057 | -
NOtpp: NO transport (diffusion) | nitric oxide [periplasm] <-> nitric oxide [cytosol] | several | - | none (spontaneous) | -
N2Otpp: nitrious oxide transport (diffusion) | dinitrogen oxide [periplasm] <-> dinitrogen oxide [cytosol] | several | - | none (spontaneous) | -
__Ecoli_panGEMs__ARBTNexs: Aerobactin Fe-loading reaction (spontaneous) | aerobactinate(3-) + iron(3+) -> Aerobactin | extracellular space | - | none (spontaneous) | -
NH4tpp: ammonia reversible transport (periplasm) | ammonium [periplasm] <-> ammonium [cytosol] | several | - | amtB (can also be spontaneous) | -
SO2tpp: SO2 transport via diffusion (periplasm) | sulfur dioxide [periplasm] <-> sulfur dioxide [cytosol] | several | - | none (spontaneous) | -
__Ecoli_panGEMs__FE3DCITexs: Dicitrate Fe(III) binding (spontaneous) | 2 citrate(3-) + iron(3+) -> Fe(III)dicitrate | extracellular space | - | none (spontaneous) | -
__Ecoli_panGEMs__TSULabcpp: Thiosulfate transport via ABC system (periplasm) | Thiosulfate [periplasm] + ATP(4-) [cytosol] + H2O [cytosol] -> Thiosulfate [cytosol] + ADP(3-) [cytosol] + hydron [cytosol] + phosphate [cytosol] | several | - | GAP | -
__Ecoli_panGEMs__FEOXAMabcpp: Ferroxamine transport via ABC system (periplasm) | Generic ferrioxamine-Fe-III [periplasm] + ATP(4-) [cytosol] + H2O [cytosol] -> Generic ferrioxamine-Fe-III [cytosol] + ADP(3-) [cytosol] + hydron [cytosol] + phosphate [cytosol] | several | - | GAP | -
__Ecoli_panGEMs__FEOXAMR1: Ferroxamine reductase | 2 Generic ferrioxamine-Fe-III + FADH2(2-) -> FAD + 2 Ferroxamine minus Fe(3) + 2 iron(2+) + 2 hydron | cytosol | - | HJCGBEEI_04726 | -
__Ecoli_panGEMs__FEOXAMR2: Ferroxamine reductase | 2 Generic ferrioxamine-Fe-III + FMNH2(2-) -> 2 Ferroxamine minus Fe(3) + FMN + 2 iron(2+) + 2 hydron | cytosol | - | HJCGBEEI_04726 | -
__Ecoli_panGEMs__FEOXAMR3: Ferroxamine reductase | 2 Generic ferrioxamine-Fe-III + 1,5-dihydroriboflavin -> 2 Ferroxamine minus Fe(3) + 2 iron(2+) + 2 hydron + riboflavin | cytosol | - | HJCGBEEI_04726 | -
__Ecoli_panGEMs__FEENTERabcpp: Fe-enterobactin transport via ABC system (periplasm) | Fe-enterobactin [periplasm] + ATP(4-) [cytosol] + H2O [cytosol] -> Fe-enterobactin [cytosol] + ADP(3-) [cytosol] + hydron [cytosol] + phosphate [cytosol] | several | - | GAP | -
__Ecoli_panGEMs__FEENTERR1: Fe-enterobactin reduction (Fe(III)-unloading) | 2 Fe-enterobactin + FADH2(2-) -> FAD + 2 enterobactin + 2 iron(2+) + 2 hydron | cytosol | - | - | -
ENTERES: Enterochelin Esterase | enterobactin + 3 H2O -> 3 N-(2,3-dihydroxybenzoyl)-L-serinate + 3 hydron | cytosol | 3.1.1 | HJCGBEEI_00627 | -
__Ecoli_panGEMs__FEENTERR3: Fe-enterobactin reduction (Fe(III)-unloading) | 2 Fe-enterobactin + 1,5-dihydroriboflavin -> 2 enterobactin + 2 iron(2+) + 2 hydron + riboflavin | cytosol | - | - | -
__Ecoli_panGEMs__FEENTERR2: Fe-enterobactin reduction (Fe(III)-unloading) | 2 Fe-enterobactin + FMNH2(2-) -> FMN + 2 enterobactin + 2 iron(2+) + 2 hydron | cytosol | - | - | -
__Ecoli_panGEMs__FEENTERES: Enterochelin Esterase (Fe containing) | Fe-enterobactin + H2O -> 2-3-dihydroxybenzoylserine trimer-Fe-III | cytosol | - | HJCGBEEI_00627 | -
__Ecoli_panGEMs__FE3DHBZS3R: Fe(III)-(2,3-dihydroxybenzoylserine)3 reductase via NADPH | 2 2-3-dihydroxybenzoylserine trimer-Fe-III + NADPH(4-) -> 2 2-3-dihydroxybenzoylserine trimer + 2 iron(2+) + 3 hydron + NADP(3-) | cytosol | - | HJCGBEEI_03329 | -
__Ecoli_panGEMs__FEENTERR4: Fe-enterobactin reduction via nadph | 2 Fe-enterobactin + NADPH(4-) -> 2 enterobactin + 2 iron(2+) + hydron + NADP(3-) | cytosol | - | HJCGBEEI_03329 | -
__Ecoli_panGEMs__FECRMabcpp: Ferrichrome transport via ABC system (periplasm) | Ferrichrome [periplasm] + ATP(4-) [cytosol] + H2O [cytosol] -> Ferrichrome [cytosol] + ADP(3-) [cytosol] + hydron [cytosol] + phosphate [cytosol] | several | - | GAP | -
__Ecoli_panGEMs__FECRMR1: Ferrichrome reductase | 2 Ferrichrome + FADH2(2-) -> FAD + 2 Ferrichrome minus Fe(III) + 2 iron(2+) + 2 hydron | cytosol | - | - | -
__Ecoli_panGEMs__FECRMR2: Ferrichrome reductase | 2 Ferrichrome + FMNH2(2-) -> 2 Ferrichrome minus Fe(III) + FMN + 2 iron(2+) + 2 hydron | cytosol | - | - | -
__Ecoli_panGEMs__FECRMR3: Ferrichrome reductase | 2 Ferrichrome + 1,5-dihydroriboflavin -> 2 Ferrichrome minus Fe(III) + 2 iron(2+) + 2 hydron + riboflavin | cytosol | - | - | -
__Ecoli_panGEMs__FE3DCITabcpp: Iron transport from ferric-dicitrate via ABC system (periplasm) | Fe(III)dicitrate [periplasm] + ATP(4-) [cytosol] + H2O [cytosol] -> ADP(3-) [cytosol] + 2 citrate(3-) [cytosol] + iron(3+) [cytosol] + hydron [cytosol] + phosphate [cytosol] | several | - | GAP | -
HG2abcpp: Mercury (Hg+2) ABC transporter (periplasm) | ATP(4-) [cytosol] + H2O [cytosol] + mercury(2+) [cytosol] -> ADP(3-) [cytosol] + hydron [cytosol] + mercury(2+) [periplasm] + phosphate [cytosol] | several | - | GAP | -
AGt3: silver transport out via proton antiport | silver(1+) [cytosol] + hydron [extracellular space] -> silver(1+) [extracellular space] + hydron [cytosol] | several | - | GAP | -
__Ecoli_panGEMs__FE3HOXabcpp: Ferric-dicitrate transport via ABC system (periplasm) | Fe(III)hydroxamate [periplasm] + ATP(4-) [cytosol] + H2O [cytosol] -> Fe(III)hydroxamate [cytosol] + ADP(3-) [cytosol] + hydron [cytosol] + phosphate [cytosol] | several | - | GAP | -
__Ecoli_panGEMs__FE3HOXR2: Fe(III)hydroxamate reductase | 2 Fe(III)hydroxamate + FMNH2(2-) -> 2 Fe(III)hydoxamate, unloaded + FMN + 2 iron(2+) + 2 hydron | cytosol | - | - | -
__Ecoli_panGEMs__FE3HOXR3: Fe(III)hydroxamate reductase | 2 Fe(III)hydroxamate + 1,5-dihydroriboflavin -> 2 Fe(III)hydoxamate, unloaded + 2 iron(2+) + 2 hydron + riboflavin | cytosol | - | - | -
__Ecoli_panGEMs__FE3HOXR1: Fe(III)hydroxamate reductase | 2 Fe(III)hydroxamate + FADH2(2-) -> FAD + 2 Fe(III)hydoxamate, unloaded + 2 iron(2+) + 2 hydron | cytosol | - | - | -
__Ecoli_panGEMs__DHBSZ3FEabcpp: 23dhbsz3 Fe III transport via ABC system periplasm | 2-3-dihydroxybenzoylserine trimer-Fe-III [periplasm] + ATP(4-) [cytosol] + H2O [cytosol] -> 2-3-dihydroxybenzoylserine trimer-Fe-III [cytosol] + ADP(3-) [cytosol] + hydron [cytosol] + phosphate [cytosol] | several | - | GAP | -
SELabcpp: selenatenate transport via ABC system (periplasm) | ATP(4-) [cytosol] + H2O [cytosol] + selenate [periplasm] -> ADP(3-) [cytosol] + hydron [cytosol] + phosphate [cytosol] + selenate [cytosol] | several | - | GAP | -
SELR: selenate reductase | menaquinol-8 + selenate -> H2O + menaquinone-8 + selenite(2-) | cytosol | - | HJCGBEEI_01014 and HJCGBEEI_01702 and HJCGBEEI_04794 and HJCGBEEI_04793 | -
SLNTabcpp: selenite ABC transporter (periplasm) | ATP(4-) [cytosol] + H2O [cytosol] + selenite(2-) [periplasm] -> ADP(3-) [cytosol] + hydron [cytosol] + phosphate [cytosol] + selenite(2-) [cytosol] | several | - | GAP | -

Genes: HJCGBEEI_00826, HJCGBEEI_00827, HJCGBEEI_00825, HJCGBEEI_04186, HJCGBEEI_01446, HJCGBEEI_03562, HJCGBEEI_01395, HJCGBEEI_04081, HJCGBEEI_01057, HJCGBEEI_03692, HJCGBEEI_00627, HJCGBEEI_03288, HJCGBEEI_01468, HJCGBEEI_00540, HJCGBEEI_00148, HJCGBEEI_03610, HJCGBEEI_04726, HJCGBEEI_04260, HJCGBEEI_00813, HJCGBEEI_01986, HJCGBEEI_01985, HJCGBEEI_01984, HJCGBEEI_02564, HJCGBEEI_01322, HJCGBEEI_00031, HJCGBEEI_01365, HJCGBEEI_03648, HJCGBEEI_01603, HJCGBEEI_04055, HJCGBEEI_04057, HJCGBEEI_04058, HJCGBEEI_04056, HJCGBEEI_04648, HJCGBEEI_02679, HJCGBEEI_03626, HJCGBEEI_00070, HJCGBEEI_01357, HJCGBEEI_00941, HJCGBEEI_02587, HJCGBEEI_03293, HJCGBEEI_04151, HJCGBEEI_03469, HJCGBEEI_00183, HJCGBEEI_01014, HJCGBEEI_01702, HJCGBEEI_04794, HJCGBEEI_04793, HJCGBEEI_03329, HJCGBEEI_03787, HJCGBEEI_03241, HJCGBEEI_01704, HJCGBEEI_05153, HJCGBEEI_04461, amtB, GAP